One subsystem of filtered-Reactions.tbl (DriesClose/Validation-PaRMMoSaHN), a genome-scale metabolic model of an organism or community that the file does not name: 10 reactions and 9 genes.

reaction | equation | compartment | EC | gene rule | PMID
(S)-Malate:NADP+ oxidoreductase(oxaloacetate-decarboxylating) | NADP + L-Malate -> CO2 + Pyruvate + NADPH | cytosol | 1.1.1.40 | NOEMGP_00400 | -
ATP:pyruvate,phosphate phosphotransferase | Pyruvate + ATP + Phosphate -> 2 H+ + AMP + PPi + Phosphoenolpyruvate | cytosol | 2.7.9.1 | NOEMGP_21845 | -
L-Aspartate:2-oxoglutarate aminotransferase | 2-Oxoglutarate + L-Aspartate <-> L-Glutamate + Oxaloacetate | cytosol | 2.6.1.1 | NOEMGP_12130 or NOEMGP_22015 | -
L-Phenylalanine:2-oxoglutarate aminotransferase | 2-Oxoglutarate + L-Phenylalanine <-> L-Glutamate + Phenylpyruvate | cytosol | 2.6.1.1, 2.6.1.57, 2.6.1.27 | NOEMGP_12130 or NOEMGP_18415 or NOEMGP_22015 | -
L-Tyrosine:2-oxoglutarate aminotransferase | 2-Oxoglutarate + L-Tyrosine <-> L-Glutamate + p-hydroxyphenylpyruvate | cytosol | 2.6.1.1 | NOEMGP_12130 or NOEMGP_18415 or NOEMGP_22015 | -
L-Cysteine:2-oxoglutarate aminotransferase | 2-Oxoglutarate + L-Cysteine <-> L-Glutamate + Mercaptopyruvate | cytosol | 2.6.1.1 | NOEMGP_12130 or NOEMGP_22015 | -
L-Cysteate:2-oxoglutarate aminotransferase | 2-Oxoglutarate + L-Cysteate <-> L-Glutamate + 3-Sulfopyruvate | cytosol | 2.6.1.1 | NOEMGP_12130 or NOEMGP_22015 | -
3-Sulfino-L-alanine:2-oxoglutarate aminotransferase | 2-Oxoglutarate + 3-Sulfinoalanine <-> L-Glutamate + 3-Sulfinopyruvate | cytosol | 2.6.1.1 | NOEMGP_12130 or NOEMGP_22015 | -
L-erythro-4-Hydroxyglutamate:2-oxoglutarate aminotransferase | 2-Oxoglutarate + (2S,4R)-2-amino-4-hydroxypentanedioate <-> L-Glutamate + (2R)-2-hydroxy-4-oxopentanedioate | cytosol | 2.6.1.1 | NOEMGP_10650 or NOEMGP_12130 or NOEMGP_22015 | -
oxaloacetate carboxy-lyase (pyruvate-forming) | H+ + Oxaloacetate -> CO2 + Pyruvate | cytosol | 1.1.1.40 | NOEMGP_03755 or NOEMGP_09870 or NOEMGP_18310 or NOEMGP_00400 | -

Genes: NOEMGP_21845, NOEMGP_00400, NOEMGP_03755, NOEMGP_09870, NOEMGP_18310, NOEMGP_12130, NOEMGP_22015, NOEMGP_18415, NOEMGP_10650

Subsystem: C4 photosynthetic carbon assimilation cycle, PEPCK type